Organism: Saccharomyces cerevisiae S288C
Source: YMDB

Reactions of these enzymes among the pathway's metabolites
1. CDP-DG(16:0/16:0) + Glycerol 3-phosphate => PGP(16:0/16:0) + hydron + Cytidine monophosphate; enzyme: CDP-diacylglycerol--glycerol-3-phosphate 3-phosphatidyltransferase (PGS1)
2. PGP(16:0/16:0) + water => phosphate + PG(16:0/16:0); enzyme: Phosphatidylglycerophosphatase GEP4, mitochondrial (GEP4)
3. PG(16:0/16:0) + CDP-DG(16:0/16:0) => Cytidine monophosphate + Hydrogen Ion + CL(14:0/14:1(9Z)/22:1(9Z)/22:1(11Z)); enzyme: Cardiolipin synthase (CRD1)
4. CL(14:0/14:1(9Z)/22:1(9Z)/22:1(11Z)) => 1-MLCL(0:0/16:0/16:0/16:0); enzyme: Cld1p (N1P9W4)
5. PA(14:0/14:1(9Z)) + Hydrogen Ion + Cytidine triphosphate => Pyrophosphate + CDP-DG(14:0/14:1(9Z)); enzyme: Phosphatidate cytidylyltransferase (CDS1), Phosphatidate cytidylyltransferase, mitochondrial (TAM41)
6. CDP-DG(14:0/14:1(9Z)) + Glycerol 3-phosphate => PGP(16:0/16:0) + Hydrogen Ion + Cytidine monophosphate; enzyme: CDP-diacylglycerol--glycerol-3-phosphate 3-phosphatidyltransferase (PGS1)
7. 2-MLCL(16:0/16:0/16:0/0:0) => CL(14:0/14:1(9Z)/22:1(9Z)/22:1(11Z)); enzyme: Taz1p (N1NWI7)

Proteins
Probable 1-acyl-sn-glycerol-3-phosphate acyltransferase (SLC1, YDL052C, P33333); Glycerol-3-phosphate O-acyltransferase 1 (GPT1, YBL011W, P32784); Glycerol-3-phosphate O-acyltransferase 2 (GPT2, YKR067W, P36148); Lysophospholipid acyltransferase (ALE1, YOR175C, Q08548); CDP-diacylglycerol--glycerol-3-phosphate 3-phosphatidyltransferase (PGS1, YCL004W, P25578); Phosphatidate cytidylyltransferase (CDS1, YBR029C, P38221); Cardiolipin synthase (CRD1, YDL142C, Q07560); Lipase 5 (TGL5, YOR081C, Q12043); Lipase 4 (TGL4, YKR089C, P36165); Phosphatidylglycerophosphatase GEP4, mitochondrial (GEP4, YHR100C, P38812); Taz1p (N1NWI7); Cld1p (N1P9W4); Mitochondrial distribution and morphology protein 35 (MDM35, YKL053C-A, O60200); Mitochondrial distribution and morphology protein 10 (MDM10, YAL010C, P18409); Maintenance of mitochondrial morphology protein 1 (MMM1, YLL006W, P41800); Mitochondrial distribution and morphology protein 34 (MDM34, YGL219C, P53083); Phosphatidate cytidylyltransferase, mitochondrial (TAM41, YGR046W, P53230); Protein UPS1, mitochondrial (UPS1, YLR193C, Q05776); Lysophosphatidic acid:oleoyl-CoA acyltransferase 1 (LOA1, YPR139C, Q06508); Mitochondrial distribution and morphology protein 12 (MDM12, YOL009C, Q92328)

Metabolites
Coenzyme A; Glycerol 3-phosphate; Pyrophosphate; LPA(16:0/0:0); Cytidine triphosphate; Palmityl-CoA; Dihydroxyacetone phosphate; Cytidine monophosphate; NADPH; NADP; hexadec-2-enoyl-CoA; palmitoyl-CoA; hydron; water; phosphate; PA(16:0/16:1(9Z)); CL(14:0/14:1(9Z)/22:1(9Z)/22:1(11Z)); 1-MLCL(0:0/16:0/16:0/16:0); 2-MLCL(16:0/16:0/16:0/0:0); CDP-DG(14:0/14:1(9Z)); CDP-DG(16:0/16:0); PA(14:0/14:1(9Z)); PGP(16:0/16:0); PG(16:0/16:0); Glycerone phosphate

Pathway: Cardiolipin Biosynthesis CL(14:0/14:1(9Z)/22:1(9Z)/22:1(11Z)) (PW008670)